Phenylalanine metabolism in Shigella sonnei (strain Ss046)
Subsystem of Path2Models BMID000000140468, a genome-scale metabolic model of Shigella sonnei (strain Ss046). It holds 22 reactions and 35 genes.
The model assigns no subsystems; reactions are grouped by the KEGG pathway of their KEGG reaction, so a group may be only a fragment of its pathway. Arrows are two-way because the pipeline did not curate directions.

- H(+) + 2-Hydroxy-6-oxonona-2,4-diene-1,9-dioate <-> dioxygen + 3-(2,3-dihydroxyphenyl)propanoate in the intracellular. R04376 (EC 1.13.11.16), encoded by SSON_0295.
- H2O + NAD(+) + 3-(2,3-dihydroxyphenyl)propanoate <-> H(+) + NADH(2-) + 3-(3-hydroxyphenyl)propanoate + dioxygen in the intracellular. 3-(3-hydroxyphenyl)propanoate,NADH:oxygen oxidoreductase (2-hydroxylating) (EC 1.14.13.127), encoded by SSON_0297 or MetaCyc_GJJF_295_MONOMER.
- H(+) + NADH(2-) + 3-coumarate + dioxygen <-> 2,3-dihydroxy-trans-cinnamate + H2O + NAD(+) in the intracellular. (2E)-3-(3-hydroxyphenyl)prop-2-enoate,NADH:oxygen oxidoreductase (2-hydroxylating) (EC 1.14.13.127), encoded by SSON_0297 or MetaCyc_GJJF_295_MONOMER.
- H(+) + 2-hydroxy-6-ketononatrienedioate <-> 2,3-dihydroxy-trans-cinnamate + dioxygen in the intracellular. R06788 (EC 1.13.11.16), encoded by SSON_0295 or MetaCyc_GJJF_294_MONOMER.
- H(+) + NADH(2-) + 2,3-dihydroxy-trans-cinnamate <-> (2E)-3-(cis-5,6-dihydroxycyclohexa-1,3-dien-1-yl)prop-2-enoate + NAD(+) in the intracellular. (2E)-3-(cis-5,6-dihydroxycyclohexa-1,3-dien-1-yl)prop-2-enoate:NAD+ oxidoreductase (EC 1.3.1.87), encoded by SSON_2623 or MetaCyc_GJJF_2618_MONOMER.
- H(+) + NADH(2-) + dioxygen + (2E)-3-phenylprop-2-enoate <-> (2E)-3-(cis-5,6-dihydroxycyclohexa-1,3-dien-1-yl)prop-2-enoate + NAD(+) in the intracellular. trans-cinnamate,NADH:oxygen oxidoreductase (2,3-hydroxylating) (EC 1.14.12.19), encoded by SSON_2620 or SSON_2621 or SSON_2622 or SSON_2624 or MetaCyc_GJJF_2616_MONOMER.
- H(+) + NADH(2-) + 3-(2,3-dihydroxyphenyl)propanoate <-> 3-(cis-5,6-dihydroxycyclohexa-1,3-dienyl)propanoate + NAD(+) in the intracellular. 3-(cis-5,6-dihydroxycyclohexa-1,3-dien-1-yl)propanoate:NAD+ oxidoreductase (EC 1.3.1.87), encoded by SSON_2623 or MetaCyc_GJJF_2618_MONOMER.
- H(+) + NADH(2-) + 3-phenylpropionate + dioxygen <-> 3-(cis-5,6-dihydroxycyclohexa-1,3-dienyl)propanoate + NAD(+) in the intracellular. 3-phenylpropanoate,NADH:oxygen oxidoreductase (2,3-hydroxylating) (EC 1.14.12.19), encoded by SSON_2620 or SSON_2621 or SSON_2622 or SSON_2624 or MetaCyc_GJJF_2616_MONOMER.
- H(+) + NADH(2-) + acetyl-CoA(4-) <-> CoA + acetaldehyde + NAD(+) in the intracellular. acetaldehyde:NAD+ oxidoreductase (CoA-acetylating) (EC 1.2.1.10), encoded by SSON_0330 or SSON_1939 or SSON_2535 or MetaCyc_GJJF_1836_MONOMER or MetaCyc_GJJF_329_MONOMER.
- pyruvate + acetaldehyde <-> 4-hydroxy-2-oxopentanoate in the intracellular. 4-hydroxy-2-oxopentanoate pyruvate-lyase (acetaldehyde-forming) (EC 4.1.3.39), encoded by SSON_0331 or MetaCyc_GJJF_330_MONOMER.
- H2O + 2-Hydroxy-2,4-pentadienoate <-> 4-hydroxy-2-oxopentanoate in the intracellular. R02601 (EC 4.2.1.-, 4.2.1.80), encoded by SSON_0329 or MetaCyc_GJJF_328_MONOMER.
- H(+) + NADH(2-) + 3-oxoadipyl-CoA(5-) <-> 3-hydroxyadipyl-CoA + NAD(+) in the intracellular. (S)-3-hydroxyacyl-CoA:NAD+ oxidoreductase (EC 1.1.1.157, 1.1.1.35), encoded by SSON_2397 or SSON_4019 or MetaCyc_GJJF_2393_MONOMER or MetaCyc_GJJF_4014_MONOMER.
- H2O + 2,3-didehydroadipoyl-CoA <-> 3-hydroxyadipyl-CoA in the intracellular. (3S)-3-hydroxyacyl-CoA hydro-lyase (EC 4.2.1.17), encoded by SSON_2397 or SSON_4019.
- H2O + NAD(+) + L-phenylalanine <-> H(+) + NADH(2-) + NH4(+) + keto-phenylpyruvate in the intracellular. L-phenylalanine:NAD+ oxidoreductase (deaminating) (EC 1.4.1.20, 1.4.1.9), encoded by SSON_0931 or SSON_2092 or SSON_4234.
- H(+) + NADH(2-) + phenylacetaldehyde <-> 2-phenylethanol + NAD(+) in the intracellular. Phenylethylalcohol:NAD+ oxidoreductase (EC 1.1.1.1, 1.1.1.90), encoded by MetaCyc_GJJF_334_MONOMER or MetaCyc_GJJF_1935_MONOMER.
- H2O + D-phenylalanine zwitterion + an oxidized electron acceptor <-> NH4(+) + keto-phenylpyruvate + AH2 in the intracellular. D-phenylalanine:acceptor oxidoreductase (deaminating) (EC 1.4.99.1), encoded by SSON_1181.
- H2O + dioxygen + L-phenylalanine <-> NH4(+) + keto-phenylpyruvate + hydrogen peroxide in the intracellular. L-Phenylalanine:oxygen oxidoreductase (deaminating) (EC 1.4.3.2), encoded by SSON_0931 or SSON_2092 or SSON_4234.
- 2-oxoglutarate + L-phenylalanine <-> keto-phenylpyruvate + L-glutamate in the intracellular. L-Phenylalanine:2-oxoglutarate aminotransferase (EC 2.6.1.1, 2.6.1.24, 2.6.1.42, 2.6.1.5, 2.6.1.57, 2.6.1.58, 2.6.1.60, 2.6.1.7, 2.6.1.9), encoded by SSON_4234 or SSON_2092 or SSON_0931 or MetaCyc_GJJF_928_MONOMER or MetaCyc_GJJF_4229_MONOMER.
- pyruvate + L-phenylalanine <-> keto-phenylpyruvate + L-alanine zwitterion in the intracellular. L-phenylalanine:pyruvate aminotransferase (EC 2.6.1.58), encoded by SSON_0931 or SSON_2092 or SSON_4234.
- dioxygen + L-phenylalanine <-> CO(2) + 2-phenylacetamide in the intracellular. L-Phenylalanine:oxygen 2-oxidoreductase (decarboxylating) (EC 1.11.1.21, 1.11.1.7), encoded by SSON_4116.
- CoA + 3-oxoadipyl-CoA(5-) <-> acetyl-CoA(4-) + succinyl-CoA(5-) in the intracellular. Succinyl-CoA:acetyl-CoA C-acyltransferase (EC 2.3.1.-, 2.3.1.16, 2.3.1.174), encoded by SSON_2398 or SSON_4018.
- H2O + 2-hydroxy-6-ketononatrienedioate <-> H(+) + fumarate(2-) + 2-Hydroxy-2,4-pentadienoate in the intracellular. R06789 (EC 3.7.1.-, 3.7.1.14), no gene assigned.

Genes: SSON_0331, MetaCyc_GJJF_330_MONOMER, SSON_0329, MetaCyc_GJJF_328_MONOMER, SSON_0295, MetaCyc_GJJF_294_MONOMER, SSON_0297, MetaCyc_GJJF_295_MONOMER, SSON_4234, SSON_2092, SSON_0931, MetaCyc_GJJF_928_MONOMER, MetaCyc_GJJF_4229_MONOMER, SSON_1181, SSON_2620, SSON_2621, SSON_2622, SSON_2624, MetaCyc_GJJF_2616_MONOMER, SSON_2623, MetaCyc_GJJF_2618_MONOMER, SSON_4116, SSON_2398, SSON_4018, SSON_0330, SSON_1939, SSON_2535, MetaCyc_GJJF_1836_MONOMER, MetaCyc_GJJF_329_MONOMER, SSON_2397, SSON_4019, MetaCyc_GJJF_2393_MONOMER, MetaCyc_GJJF_4014_MONOMER, MetaCyc_GJJF_334_MONOMER, MetaCyc_GJJF_1935_MONOMER